De Novo Triacylglycerol Biosynthesis TG(14:0/14:0/16:1(9Z)) (SMP0095711, PW096734)

Organism: Drosophila melanogaster
Category: Metabolic

Reactions:
1. NADH + Dihydroxyacetone phosphate + Hydrogen Ion => NAD + Glycerol 3-phosphate; catalyst: Glycerol-3-phosphate dehydrogenase [NAD(+)], cytoplasmic (Gpdh)
2. Tetradecanoyl-CoA + Glycerol 3-phosphate => Coenzyme A + LPA(14:0/0:0); catalyst: BcDNA.GH07066 (mino)
3. Transport: LPA(14:0/0:0) [Mitochondrial Outer Membrane] => LPA(14:0/0:0) [Endoplasmic Reticulum Membrane]
4. LPA(14:0/0:0) + Tetradecanoyl-CoA => Coenzyme A + PA(14:0/14:0); catalyst: 1-acyl-sn-glycerol-3-phosphate acyltransferase (Agpat1)
5. PA(14:0/14:0) + Water => DG(14:0/14:0/0:0) + Phosphate; catalyst: Phosphatidate phosphatase (wun)
6. DG(14:0/14:0/0:0) + Palmitoleyl-CoA => Coenzyme A + TG(14:0/14:0/16:1(9Z)); catalyst: O-acyltransferase (CG8112)

Linked pathways:
Glycolysis via Dihydroxyacetone phosphate

Proteins:
Putative phosphatidate phosphatase (wun, Q9V576); BcDNA.GH07066 (mino, Q9Y137); O-acyltransferase (CG8112, Q8MYW9); 1-acyl-sn-glycerol-3-phosphate acyltransferase (Agpat1, Q9VYJ4); Glycerol-3-phosphate dehydrogenase [NAD(+)], cytoplasmic (Gpdh, Q9VML0)

Metabolites:
Coenzyme A; DG(14:0/14:0/0:0); Dihydroxyacetone phosphate; Glycerol 3-phosphate; Hydrogen Ion; LPA(14:0/0:0); NAD; NADH; PA(14:0/14:0); Palmitoleyl-CoA; Phosphate; TG(14:0/14:0/16:1(9Z)); Tetradecanoyl-CoA; Water

Summary:
A triglyceride (TG, triacylglycerol, TAG, or triacylglyceride) is an ester derived from glycerol and three fatty acids. Triglycerides are the main constituents of body fat in humans and other animals, as well as vegetable fat (Wikipedia). De novo biosynthesis of triglycerides is also known as the phosphatidic acid pathway. All membrane-localized enzymes are coloured dark green in the image. First, dihydroxyacetone phosphate (or glycerone phosphate) from glycolysis is used by the cytoplasmic enzyme glycerol-3-phosphate dehydrogenase [NAD(+)] to synthesize sn-glycerol 3-phosphate. Second, the mitochondrial outer membrane enzyme glycerol-3-phosphate acyltransferase esterifies an acyl-group to the sn-1 position of sn-glycerol 3-phosphate to form 1-acyl-sn-glycerol 3-phosphate (lysophosphatidic acid or LPA). The next three steps are localized to the endoplasmic reticulum membrane. The enzyme 1-acyl-sn-glycerol-3-phosphate acyltransferase converts LPA into phosphatidic acid (1,2-diacyl-sn-glycerol 3-phosphate) by esterifying an acyl-group to the sn-2 position of the glycerol backbone. Next, phosphatidate phosphatase catalyzes the conversion of phosphatidic acid into diacylglycerol. Last, the enzyme diacylglycerol O-acyltransferase synthesizes triacylglycerol from diacylglycerol and a fatty acyl-CoA.